One subsystem of AGORA2 Escherichia coli KTE179, a genome-scale metabolic model of Escherichia coli KTE179, version 2.01: 16 reactions and 33 genes.

reaction | equation | compartment | EC | gene rule | PMID
2-Hydroxybutyrate:NAD+ Oxidoreductase | 2-Hydroxybutyrate + NAD+ ⇌ 2-Oxobutanoate + H+ + NADH | cytosol | 1.1.1.27 | WKW_RS05200 | -
2-Oxobutanoate formate lyase | 2-Oxobutanoate + CoA → Formate + Propanoyl-CoA | cytosol | 2.3.1.54 | (WKW_RS03435 or WKW_RS19895 or WKW_RS07690 or WKW_RS22115) or WKW_RS07690 | -
2-Methylcitrate Synthase | H2O + Oxaloacetate + Propanoyl-CoA → 2-methylcitrate(3-) + CoA + H+ | cytosol | 2.3.3.5 | (WP_001285893.1 or WKW_RS22315) or WKW_RS03140 | -
2-methylcitrate dehydratase | 2-methylcitrate(3-) → (Z)-but-2-ene-1,2,3-tricarboxylate + H2O | cytosol | 4.2.1.79 | WKW_RS22310 or WP_001275885.1 | -
2-methylisocitrate dehydratase | (Z)-but-2-ene-1,2,3-tricarboxylate + H2O → (2S,3R)-3-hydroxybutane-1,2,3-tricarboxylate | cytosol | 4.2.1.99 | - | -
methylisocitrate lyase | (2S,3R)-3-hydroxybutane-1,2,3-tricarboxylate ⇌ Pyruvate + Succinate | cytosol | 4.1.3.30 | WP_000052170.1 or WKW_RS22320 | -
Malonyl CoA pyruvate carboxytransferase | Malonyl-CoA + Pyruvate ⇌ Acetyl-CoA + Oxaloacetate | cytosol | - | WKW_RS01800 | -
S 2 Methyl 3 oxopropanoyl CoA pyruvate carboxyltransferase | (S)-methylmalonyl-CoA(5-) + Pyruvate ⇌ Oxaloacetate + Propanoyl-CoA | cytosol | - | WKW_RS01800 | -
Propanoyl-CoA:acetyl-CoA C-acyltransferase | choloyl-CoA(4-) + Propanoyl-CoA ⇌ 3alpha,7alpha,12alpha-trihydroxy-24-oxo-5beta-cholestan-26-oyl-CoA(4-) + CoA | cytosol | - | WP_001350624.1 or WKW_RS22290 | -
Phosphate acetyltransferase | phosphate + Propanoyl-CoA → CoA + Propanoyl phosphate | cytosol | 2.3.1.8 | WKW_RS12400 or WP_000584522.1 or WP_000086709.1 | -
Propionate kinase | ADP + Propanoyl phosphate ⇌ ATP + Propionate | cytosol | 2.7.2.1 | (WKW_RS12405 or WKW_RS22145 or WKW_RS07685 or WP_000095707.1) or (WP_001298325.1 or WKW_RS07685 or WKW_RS22145) or (WKW_RS07685 or WP_001298325.1 or WKW_RS22145) | -
Acetate Coenzyme A Ligase (ADP-Forming) | ATP + CoA + Propionate → ADP + phosphate + Propanoyl-CoA | cytosol | 6.2.1.13 | (WKW_RS02750 or WP_000078225.1) and (WP_000010273.1 or WKW_RS22305) | -
Acetyl Coenzyme A Synthase (Propionate) | ATP + CoA + Propionate → AMP + Propanoyl-CoA + Diphosphate | cytosol | 6.2.1.17 | WP_000010273.1 or WKW_RS22305 | -
3-Hydroxypropionate Dehydrogenase | 3-hydroxypropionate + NAD+ ⇌ H+ + 3-oxopropanoate + NADH | cytosol | 1.1.1.59 | WKW_RS16365 | -
3-Oxopropanoate:NADP+ oxidoreductase (decarboxylating, CoA-acetylating) | CoA + 3-oxopropanoate + NADP+ ⇌ H+ + Malonyl-CoA + NADPH | cytosol | - | WP_001289178.1 or WKW_RS06160 or WP_000799949.1 | -
Acetoacetyl Coenzyme A:Acetate Coa-Transferase | Acetoacetate + ATP + CoA → Acetoacetyl-CoA + AMP + Diphosphate | cytosol | 6.2.1.16 | (WP_001295492.1 or WKW_RS15265) and unknown gene | -

Subsystem: Propanoate metabolism